Pathway: Folate biosynthesis - Halomonas sp. H10-59
KEGG pathway hahq00790
Organism: Halomonas sp. H10-59 (Prokaryotes > Bacteria > other Gammaproteobacteria > Oceanospirillales)
Genes are placed on KEGG's reference pathway by orthology. The organism may not use every step.
Only part of this genome's gene assignments is listed here.
Class: Metabolism > Metabolism of cofactors and vitamins

Reactions:
- 6-(Hydroxymethyl)-7,8-dihydropterin => Dihydropteroate. 6-(Hydroxymethyl)-7,8-dihydropterin + 4-Aminobenzoate <=> Dihydropteroate + H2O (R03066, EC 2.5.1.15). Catalysed by dihydropteroate synthase: folP (NFG57_01155).
- 6-Hydroxymethyl-7,8-dihydropterin diphosphate => Dihydropteroate. 6-Hydroxymethyl-7,8-dihydropterin diphosphate + 4-Aminobenzoate <=> Diphosphate + Dihydropteroate (R03067, EC 2.5.1.15). Catalysed by dihydropteroate synthase: folP.
- GTP => 2,5-Diamino-6-(5-phospho-D-ribosylamino)pyrimidin-4(3H)-one. GTP + 4 H2O <=> Formate + 2,5-Diamino-6-(5-phospho-D-ribosylamino)pyrimidin-4(3H)-one + 2 Orthophosphate (R00425, EC 3.5.4.25). Catalysed by GTP cyclohydrolase II: ribA (NFG57_00410); 3,4-dihydroxy 2-butanone 4-phosphate synthase / GTP cyclohydrolase II: ribBA (NFG57_04320).
- 7-Carboxy-7-carbaguanine => 7-Cyano-7-carbaguanine. 2 ATP + Ammonia + 7-Carboxy-7-carbaguanine <=> 2 AMP + 2 Diphosphate + 7-Cyano-7-carbaguanine (R09978, EC 6.3.4.20). Catalysed by 7-cyano-7-deazaguanine synthase: queC (NFG57_09030).
- GTP => (8S)-3',8-Cyclo-7,8-dihydroguanosine 5'-triphosphate. GTP + S-Adenosyl-L-methionine + Reduced acceptor <=> (8S)-3',8-Cyclo-7,8-dihydroguanosine 5'-triphosphate + 5'-Deoxyadenosine + L-Methionine + Acceptor (R09394, EC 4.1.99.22). Catalysed by GTP 3',8-cyclase: moaA (NFG57_11420).
- Molybdopterin => Adenylated molybdopterin. ATP + Molybdopterin <=> Diphosphate + Adenylated molybdopterin (R09726, EC 2.7.7.75). Catalysed by molybdopterin adenylyltransferase: moaB (NFG57_10180).
- 7,8-Dihydroneopterin 3'-triphosphate <=> 7,8-Dihydromonapterin 3'-triphosphate (R11082, EC 5.1.99.7). Catalysed by D-erythro-7,8-dihydroneopterin triphosphate epimerase: folX (NFG57_12540).
- Chorismate => 4-Amino-4-deoxychorismate. Chorismate + L-Glutamine <=> 4-Amino-4-deoxychorismate + L-Glutamate (R01716, EC 2.6.1.85). Catalysed by para-aminobenzoate synthetase component I: pabB (NFG57_14450).
